One subsystem of bin_041 (David-Lee86/min-com-choc), a genome-scale metabolic model of an organism or community that the file does not name: 3 reactions and 2 genes.

1. RXN-20408
   (S)-2-aminobutanoate + 2-oxoglutarate ⇌ L-glutamate + 2-oxobutanoate  (cytosol)

2. RXN-20400
   L-glutamate + (S)-2-aminobutanoate + ATP → γ-L-glutamyl-(S)-2-aminobutanoate + ADP + phosphate + H+  (cytosol)
   Genes: bin_041_contig573_2771_4195_+

3. RXN-20401
   glycine + γ-L-glutamyl-(S)-2-aminobutanoate + ATP → ophthalmate + ADP + phosphate + H+  (cytosol)
   Genes: bin_041_contig24_4175_4672_+

Genes: bin_041_contig24_4175_4672_+, bin_041_contig573_2771_4195_+

Subsystem: ophthalmate biosynthesis